A KEGG organism pathway
Organism: Ixodes scapularis (black-legged tick) (Eukaryotes > Animals > other Arthropods > Chelicerates)
Projected from a reference pathway through KEGG orthologs, so not all of it need apply to this organism.

Reaction sequence 1:
1. Glycerone phosphate <=> D-Glyceraldehyde 3-phosphate. D-Glyceraldehyde 3-phosphate <=> Glycerone phosphate (R01015, EC 5.3.1.1). Catalysed by triosephosphate isomerase (TIM): Tpi (8035390).
2. D-Glyceraldehyde 3-phosphate <=> 3-Phospho-D-glyceroyl phosphate. D-Glyceraldehyde 3-phosphate + Orthophosphate + NAD+ <=> 3-Phospho-D-glyceroyl phosphate + NADH + H+ (R01061, EC 1.2.1.12). Catalysed by glyceraldehyde 3-phosphate dehydrogenase (phosphorylating): 8053012.
3. 3-Phospho-D-glyceroyl phosphate <=> 3-Phospho-D-glycerate. ATP + 3-Phospho-D-glycerate <=> ADP + 3-Phospho-D-glyceroyl phosphate (R01512, EC 2.7.2.3). Catalysed by phosphoglycerate kinase: Pgk (115308168).
4. 3-Phospho-D-glycerate <=> 2-Phospho-D-glycerate. 2-Phospho-D-glycerate <=> 3-Phospho-D-glycerate (R01518, EC 5.4.2.12). Catalysed by 2,3-bisphosphoglycerate-independent phosphoglycerate mutase: 8034180.
5. 2-Phospho-D-glycerate <=> Phosphoenolpyruvate. 2-Phospho-D-glycerate <=> Phosphoenolpyruvate + H2O (R00658, EC 4.2.1.11). Catalysed by enolase 1/2/3: Eno (8029952).
6. Phosphoenolpyruvate => Pyruvate. ATP + Pyruvate <=> ADP + Phosphoenolpyruvate (R00200, EC 2.7.1.40). Catalysed by pyruvate kinase: 8034034.

Reaction sequence 2:
1. D-Fructose 6-phosphate + D-Glyceraldehyde 3-phosphate <=> D-Erythrose 4-phosphate + D-Xylulose 5-phosphate (R01067, EC 2.2.1.1). Catalysed by transketolase: 115314917.
2. D-Erythrose 4-phosphate + D-Fructose 6-phosphate <=> Sedoheptulose 7-phosphate + D-Glyceraldehyde 3-phosphate. Sedoheptulose 7-phosphate + D-Glyceraldehyde 3-phosphate <=> D-Erythrose 4-phosphate + D-Fructose 6-phosphate (R08575, EC 2.2.1.2). Catalysed by transaldolase: Taldo (8043425).
3. Sedoheptulose 7-phosphate + D-Glyceraldehyde 3-phosphate <=> D-Ribose 5-phosphate + D-Xylulose 5-phosphate (R01641, EC 2.2.1.1). Catalysed by transketolase: 115314917.
4. D-Xylulose 5-phosphate <=> D-Ribulose 5-phosphate. D-Ribulose 5-phosphate <=> D-Xylulose 5-phosphate (R01529, EC 5.1.3.1). Catalysed by ribulose-phosphate 3-epimerase: Rpe (8024769).
5. D-Ribulose 5-phosphate <=> D-Ribose 5-phosphate. D-Ribose 5-phosphate <=> D-Ribulose 5-phosphate (R01056, EC 5.3.1.6). Catalysed by ribose 5-phosphate isomerase A: Rpi (8039247).

Reaction sequence 3:
1. Oxaloacetate + Acetyl-CoA => Citrate. Citrate + CoA <=> Acetyl-CoA + H2O + Oxaloacetate (R00351, EC 2.3.3.1). Catalysed by citrate synthase: kdn (8035340).
2. Citrate => Isocitrate. Citrate <=> cis-Aconitate + H2O (R01325, EC 4.2.1.3). Catalysed by aconitate hydratase: mAcon1 (8037875), 8039093. Then: Isocitrate <=> cis-Aconitate + H2O (R01900, EC 4.2.1.3). Catalysed by aconitate hydratase: mAcon1, 8039093. Alternatively: Citrate <=> Isocitrate (R01324, EC 4.2.1.3). Catalysed by aconitate hydratase: mAcon1, 8039093.
3. Isocitrate => 2-Oxoglutarate. Isocitrate + NADP+ <=> Oxalosuccinate + NADPH + H+ (R01899, EC 1.1.1.42). Catalysed by isocitrate dehydrogenase: 8027821, 8033815, 8051027. Then: Oxalosuccinate <=> 2-Oxoglutarate + CO2 (R00268, EC 1.1.1.42). Catalysed by isocitrate dehydrogenase: 8027821, 8033815, 8051027. Alternatively: Isocitrate + NADP+ <=> 2-Oxoglutarate + CO2 + NADPH + H+ (R00267, EC 1.1.1.42). Catalysed by isocitrate dehydrogenase: 8027821, 8033815, 8051027. Alternatively: Isocitrate + NAD+ <=> 2-Oxoglutarate + CO2 + NADH + H+ (R00709, EC 1.1.1.41). Catalysed by isocitrate dehydrogenase (NAD+): Idh3a (8029098), 8039535, 8052675.

Reaction sequence 4:
1. 3-Phospho-D-glycerate <=> 3-Phosphonooxypyruvate. 3-Phospho-D-glycerate + NAD+ <=> 3-Phosphonooxypyruvate + NADH + H+ (R01513, EC 1.1.1.95). Catalysed by D-3-phosphoglycerate dehydrogenase / 2-oxoglutarate reductase: 8024121.
2. 3-Phosphonooxypyruvate <=> O-Phospho-L-serine. O-Phospho-L-serine + 2-Oxoglutarate <=> 3-Phosphonooxypyruvate + L-Glutamate (R04173, EC 2.6.1.52). Catalysed by phosphoserine aminotransferase: 8034035.
3. O-Phospho-L-serine => L-Serine. O-Phospho-L-serine + H2O <=> L-Serine + Orthophosphate (R00582, EC 3.1.3.3). Catalysed by phosphoserine phosphatase: aay (8029224).

Further reactions:
  L-Methionine => S-Adenosyl-L-methionine. Orthophosphate + Diphosphate + S-Adenosyl-L-methionine <=> ATP + L-Methionine + H2O (R00177, EC 2.5.1.6). Catalysed by S-adenosylmethionine synthetase: Sam-S (8029923), 8041891.
  D-Fructose 1,6-bisphosphate <=> D-Glyceraldehyde 3-phosphate. D-Fructose 1,6-bisphosphate <=> Glycerone phosphate + D-Glyceraldehyde 3-phosphate (R01068, EC 4.1.2.13). Catalysed by fructose-bisphosphate aldolase, class I: Ald1 (8036199).
  Phenylpyruvate => L-Phenylalanine. L-Phenylalanine + 2-Oxoglutarate <=> Phenylpyruvate + L-Glutamate (R00694, EC 2.6.1.1). Catalysed by aspartate aminotransferase, cytoplasmic: Got1 (8042981); aspartate aminotransferase, mitochondrial: Got2 (115312880).
  3-(4-Hydroxyphenyl)pyruvate => L-Tyrosine. L-Tyrosine + 2-Oxoglutarate <=> 3-(4-Hydroxyphenyl)pyruvate + L-Glutamate (R00734, EC 2.6.1.1). Catalysed by aspartate aminotransferase, cytoplasmic: Got1; aspartate aminotransferase, mitochondrial: Got2.
  D-Ribose 5-phosphate => 5-Phospho-alpha-D-ribose 1-diphosphate. ATP + D-Ribose 5-phosphate <=> AMP + 5-Phospho-alpha-D-ribose 1-diphosphate (R01049, EC 2.7.6.1). Catalysed by ribose-phosphate pyrophosphokinase: Prps (8053425).
  Pyruvate => Oxaloacetate. ATP + Pyruvate + HCO3- <=> ADP + Orthophosphate + Oxaloacetate (R00344, EC 6.4.1.1). Catalysed by pyruvate carboxylase: PCB (115329521).
  L-Aspartate <=> Oxaloacetate. L-Aspartate + 2-Oxoglutarate <=> Oxaloacetate + L-Glutamate (R00355, EC 2.6.1.1). Catalysed by aspartate aminotransferase, cytoplasmic: Got1; aspartate aminotransferase, mitochondrial: Got2.
  L-Glutamate => L-Glutamine. ATP + L-Glutamate + Ammonia <=> ADP + Orthophosphate + L-Glutamine (R00253, EC 6.3.1.2). Catalysed by glutamine synthetase: 8051141.
  Glycine <=> L-Serine. 5,10-Methylenetetrahydrofolate + Glycine + H2O <=> Tetrahydrofolate + L-Serine (R00945, EC 2.1.2.1). Catalysed by glycine hydroxymethyltransferase: 8051983, Shmt (8052500).
  2-Oxoglutarate <=> L-Glutamate. L-Alanine + 2-Oxoglutarate <=> Pyruvate + L-Glutamate (R00258, EC 2.6.1.2). Catalysed by alanine transaminase: 8043074.
  L-Phenylalanine => L-Tyrosine. Tetrahydrobiopterin + L-Phenylalanine + Oxygen <=> Dihydrobiopterin + L-Tyrosine + H2O (R01795, EC 1.14.16.1). Catalysed by phenylalanine-4-hydroxylase: 8053492.

Other genes on the map:
  120849612: glutamate synthase [NADH] [K00264; EC 1.4.1.14]

The pathway described above: Biosynthesis of amino acids - Ixodes scapularis (black-legged tick)
KEGG pathway isc01230
Class: Pathway map

Modules complete in this genome:
  Serine biosynthesis, glycerate-3P => serine (M00020)
  Citrate cycle, first carbon oxidation, oxaloacetate => 2-oxoglutarate (M00010)
  Glycolysis, core module involving three-carbon compounds (M00002)
  PRPP biosynthesis, ribose-5P => PRPP (M00005)
  Pentose phosphate pathway, non-oxidative phase, fructose-6P => ribose-5P (M00007)
